Cofactor and Prosthetic Group Biosynthesis in an organism or community that the file does not name
Subsystem of Putida_base (Unsaif/metabolic_modelling_advancements), a genome-scale metabolic model of an organism or community that the file does not name. It holds 133 reactions and 137 genes.
The model file names no subsystems; reactions are grouped by the subsystem or pathway that their identifiers have in BiGG, VMH, KEGG or MetaCyc, so a group may be only a fragment of its pathway.

1. 4-aminobenzoate synthase, EC 4.1.3.38
   4-amino-4-deoxychorismate => 4-Aminobenzoate + H+ + Pyruvate  (cytosol)
   Genes: NP_744071.1

2. 1-deoxy-D-xylulose 5-phosphate synthase, EC 2.2.1.7
   Glyceraldehyde 3-phosphate + H+ + Pyruvate => CO2 + 1-deoxy-D-xylulose 5-phosphate  (cytosol)
   Genes: NP_742690.2

3. 1-deoxy-D-xylulose reductoisomerase, EC 1.1.1.267
   1-deoxy-D-xylulose 5-phosphate + H+ + NADPH => 2-C-methyl-D-erythritol 4-phosphate + NADP+  (cytosol)
   Genes: NP_743754.1

4. 2-C-methyl-D-erythritol 4-phosphate cytidylyltransferase, EC 2.7.7.60
   2-C-methyl-D-erythritol 4-phosphate + CTP + H+ => 4-(cytidine 5'-diphospho)-2-C-methyl-D-erythritol + Diphosphate  (cytosol)
   Genes: NP_743771.1

5. 4-(cytidine 5'-diphospho)-2-C-methyl-D-erythritol kinase, EC 2.7.1.148
   4-(cytidine 5'-diphospho)-2-C-methyl-D-erythritol + ATP => 2-phospho-4-(cytidine 5'-diphospho)-2-C-methyl-D-erythritol + ADP + H+  (cytosol)
   Genes: NP_742884.1

6. 2-C-methyl-D-erythritol 2,4-cyclodiphosphate synthase, EC 4.6.1.12
   2-phospho-4-(cytidine 5'-diphospho)-2-C-methyl-D-erythritol => 2-C-methyl-D-erythritol 2,4-cyclodiphosphate + CMP  (cytosol)
   Genes: NP_743775.1

7. 2C-methyl-D-erythritol 2,4 cyclodiphosphate dehydratase
   2-C-methyl-D-erythritol 2,4-cyclodiphosphate + NADH => 1-hydroxy-2-methyl-2-(E)-butenyl 4-diphosphate + H2O + NAD+  (cytosol)
   Genes: NP_742706.1

8. 1-hydroxy-2-methyl-2-(E)-butenyl 4-diphosphate reductase (dmpp), EC 1.17.1.2
   H+ + 1-hydroxy-2-methyl-2-(E)-butenyl 4-diphosphate + NADH => Dimethylallyl diphosphate + H2O + NAD+  (cytosol)
   Genes: NP_743928.3

9. Dimethylallyltranstransferase, EC 2.5.1.1
   Dimethylallyl diphosphate + Isopentenyl diphosphate => Geranyl diphosphate + Diphosphate  (cytosol)
   Genes: NP_742691.1

10. Geranyltranstransferase, EC 2.5.1.10
   Geranyl diphosphate + Isopentenyl diphosphate => Farnesyl diphosphate + Diphosphate  (cytosol)
   Genes: NP_742691.1

11. Heme O synthase, EC 2.5.1.-
   Farnesyl diphosphate + H2O + Protoheme => Heme O + Diphosphate  (cytosol)
   Genes: NP_742280.1 or NP_742977.1

12. Octaprenyl pyrophosphate synthase, EC 2.5.1.90
   Farnesyl diphosphate + 5 Isopentenyl diphosphate => All-trans-Octaprenyl diphosphate + 5 Diphosphate  (cytosol)
   Genes: NP_742848.1

13. 1,4-dihydroxy-2-naphthoate octaprenyltransferase
   1,4-Dihydroxy-2-naphthoate + All-trans-Octaprenyl diphosphate => 2-Demethylmenaquinone 8 + CO2 + H+ + Diphosphate  (cytosol)

14. S-adenosylmethione:2-demethylmenaquinone methyltransferase
   2-Demethylmenaquinone 8 + S-Adenosyl-L-methionine => S-Adenosyl-L-homocysteine + H+ + Menaquinone 8  (cytosol)
   Genes: NP_744234.1 or NP_747113.1

15. Hydroxybenzoate octaprenyltransferase, EC 2.5.1.39
   4-Hydroxybenzoate + All-trans-Octaprenyl diphosphate => 3-Octaprenyl-4-hydroxybenzoate + Diphosphate  (cytosol)
   Genes: NP_747419.1

16. Octaprenyl-hydroxybenzoate decarboxylase, EC 4.1.1.98
   3-Octaprenyl-4-hydroxybenzoate + H+ => 2-Octaprenylphenol + CO2  (cytosol)
   Genes: NP_747314.2

17. 2-Octaprenylphenol hydroxylase
   2-Octaprenylphenol + 0.5 O2 => 2-Octaprenyl-6-hydroxyphenol  (cytosol)
   Genes: YP_009237195.1

18. Undecaprenyl diphosphate synthase, EC 2.5.1, 2.5.1.31, 2.5.1.
   Farnesyl diphosphate + 8 Isopentenyl diphosphate => 8 Diphosphate + Undecaprenyl diphosphate  (cytosol)
   Genes: NP_743752.1

19. Isopentenyl-diphosphate D-isomerase, EC 5.3.3.2
   Isopentenyl diphosphate <=> Dimethylallyl diphosphate  (cytosol)
   Genes: NP_742728.1

20. 1-hydroxy-2-methyl-2-(E)-butenyl 4-diphosphate reductase (ipdp), EC 1.17.1.2
   H+ + 1-hydroxy-2-methyl-2-(E)-butenyl 4-diphosphate + NADH => H2O + Isopentenyl diphosphate + NAD+  (cytosol)
   Genes: NP_742768.1 or NP_743928.3

21. Pyridoxine 5'-phosphate synthase
   1-deoxy-D-xylulose 5-phosphate + NAD+ + O-Phospho-4-hydroxy-L-threonine => CO2 + H+ + 2 H2O + NADH + Pyridoxine 5'-phosphate + Phosphate  (cytosol)
   Genes: NP_742569.1 and NP_743594.1

22. Pyridoxine 5'-phosphate oxidase, EC 1.4.3.5
   O2 + Pyridoxine 5'-phosphate => Hydrogen peroxide + Pyridoxal 5'-phosphate  (cytosol)
   Genes: NP_743290.1

23. Pyridoxal 5-phosphate phosphatase, EC 3.1.3.74
   H2O + Pyridoxal 5'-phosphate => Phosphate + Pyridoxal  (cytosol)
   Genes: NP_747458.1

24. Pyridoxal kinase, EC 2.7.1.35
   ATP + Pyridoxal => ADP + H+ + Pyridoxal 5'-phosphate  (cytosol)

25. Pyridoxine 5-phosphate phosphatase, EC 3.1.3.74
   H2O + Pyridoxine 5'-phosphate => Phosphate + Pyridoxine  (cytosol)
   Genes: NP_747458.1

26. Thiazole phosphate synthesis
   ATP + L-Cysteine + 1-deoxy-D-xylulose 5-phosphate + L-Tyrosine => 4-Methyl-5-(2-phosphoethyl)-thiazole + L-Alanine + AMP + CO2 + H+ + H2O + Diphosphate + 4-Hydroxy-benzyl alcohol  (cytosol)
   Genes: NP_742682.1

27. Thiamine-phosphate diphosphorylase, EC 2.5.1.3
   2-Methyl-4-amino-5-hydroxymethylpyrimidine diphosphate + 4-Methyl-5-(2-phosphoethyl)-thiazole + H+ => Diphosphate + Thiamin monophosphate  (cytosol)
   Genes: NP_746888.1

28. Thiamine-phosphate kinase, EC 2.7.4.16
   ATP + Thiamin monophosphate => ADP + Thiamine diphosphate  (cytosol)
   Genes: NP_742682.1 or NP_747146.1

29. Thiamin pyrophosphatase, EC 3.6.1.15
   H2O + Thiamine diphosphate => H+ + Phosphate + Thiamin monophosphate  (cytosol)
   Genes: NP_745786.1 or NP_746143.1

30. Acidphosphatase, EC 3.1.3.2
   2 H2O + Thiamine diphosphate => H+ + 2 Phosphate + Thiamin  (cytosol)

31. S-adenosylmethione:2-demthylmenaquinole methyltransferase (menaquinone 8), EC 2.1.1.163
   2-Demethylmenaquinol 8 + S-Adenosyl-L-methionine => S-Adenosyl-L-homocysteine + H+ + Menaquinol 8  (cytosol)
   Genes: NP_747113.1

32. 4-amino-2-methyl-5-phosphomethylpyrimidine synthetase
   5-amino-1-(5-phospho-D-ribosyl)imidazole + H2O + NAD+ => 4-Amino-2-methyl-5-phosphomethylpyrimidine + 2 Formate + 3 H+ + NADH  (cytosol)
   Genes: NP_747025.1

33. Phosphomethylpyrimidine kinase, EC 2.7.4.7
   4-Amino-2-methyl-5-phosphomethylpyrimidine + ATP => 2-Methyl-4-amino-5-hydroxymethylpyrimidine diphosphate + ADP  (cytosol)
   Genes: NP_746887.1 or NP_746888.1

34. 2-Methyl-4-amino-5-hydroxymethylpyrimidine diphosphatase
   2-Methyl-4-amino-5-hydroxymethylpyrimidine diphosphate + H2O => 4-Amino-2-methyl-5-phosphomethylpyrimidine + H+ + Phosphate  (cytosol)
   Genes: NP_745786.1 or NP_746143.1

35. 5-amino-6-(5-phosphoribosylamino)uracil reductase, EC 1.1.1.193
   5-Amino-6-(5'-phosphoribosylamino)uracil + H+ + NADPH => 5-Amino-6-(5'-phosphoribitylamino)uracil + NADP+  (cytosol)
   Genes: NP_742677.1

36. Pyrimidine phosphatase, EC 3.1.3.-
   5-Amino-6-(5'-phosphoribitylamino)uracil + H2O => 4-(1-D-Ribitylamino)-5-aminouracil + Phosphate  (cytosol)
   Genes: NP_746674.1

37. Riboflavin synthase, EC 2.5.1.78
   4-(1-D-Ribitylamino)-5-aminouracil + 3,4-dihydroxy-2-butanone 4-phosphate => 6,7-Dimethyl-8-(1-D-ribityl)lumazine + 2 H2O + Phosphate  (cytosol)
   Genes: NP_742680.1 or NP_745060.1

38. Riboflavin synthase, EC 2.5.1.9
   2 6,7-Dimethyl-8-(1-D-ribityl)lumazine => 4-(1-D-Ribitylamino)-5-aminouracil + Riboflavin  (cytosol)
   Genes: NP_742678.1

39. Flavin reductase (NAD), EC 1.5.1.41
   H+ + NADH + Riboflavin => NAD+ + Reduced riboflavin  (cytosol)
   Genes: NP_747313.1

40. Riboflavin kinase, EC 2.7.1.26
   ATP + Riboflavin => ADP + FMN + H+  (cytosol)
   Genes: NP_742764.1 or NP_744202.1

41. FMN adenylyltransferase, EC 2.7.7.2
   ATP + FMN + H+ => FAD + Diphosphate  (cytosol)
   Genes: NP_742764.1

42. FMN reductase, EC 1.5.1.42
   FMN + H+ + NADH => Reduced FMN + NAD+  (cytosol)
   Genes: NP_742477.1 or NP_744908.2 or NP_746257.1 or NP_747313.1

43. FMN reductase, EC 1.5.1.39
   FMN + H+ + NADPH => Reduced FMN + NADP+  (cytosol)
   Genes: NP_742404.1 or NP_744908.2 or NP_746257.1 or NP_747313.1

44. Aspartate 1-decarboxylase, EC 4.1.1.15
   L-Aspartate + H+ => Beta-Alanine + CO2  (cytosol)
   Genes: NP_744697.1

45. Pantothenate synthase, EC 6.3.2.1
   Beta-Alanine + ATP + (R)-Pantoate => AMP + H+ + (R)-Pantothenate + Diphosphate  (cytosol)
   Genes: NP_746809.1

46. Pantothenate kinase, EC 2.7.1.33
   ATP + (R)-Pantothenate => D-4'-Phosphopantothenate + ADP + H+  (cytosol)
   Genes: NP_742604.1

47. L-aspartate oxidase, EC 1.4.3.16
   L-Aspartate + O2 => H+ + Hydrogen peroxide + Iminoaspartate  (cytosol)
   Genes: NP_743584.1

48. Quinolinate synthase, EC 2.5.1.72
   Dihydroxyacetone phosphate + Iminoaspartate => 2 H2O + Phosphate + Quinolinate  (cytosol)
   Genes: NP_743391.1

49. Nicotinate-nucleotide diphosphorylase (carboxylating), EC 2.4.2.19
   2 H+ + 5-Phospho-alpha-D-ribose 1-diphosphate + Quinolinate => CO2 + Nicotinate D-ribonucleotide + Diphosphate  (cytosol)
   Genes: NP_742948.1

50. Biotin synthase (ala-L producing)
   L-Cysteine + Dethiobiotin => L-Alanine + Biotin + 2 H+  (cytosol)
   Genes: NP_742529.1

51. Biotin synthase, EC 2.8.1.6
   Dethiobiotin + 2 Sulfur <=> Biotin + Hydrogen sulfide  (cytosol)

52. Biotin synthase, EC 2.8.1.6
   S-Adenosyl-L-methionine + Dethiobiotin + Sulfur => Biotin + 5'-Deoxyadenosine + H+ + L-Methionine  (cytosol)
   Genes: NP_742529.1

53. 5'-deoxyadenosine nuclosidase
   5'-Deoxyadenosine + H2O => 5'-deoxyribose + Adenine  (cytosol)
   Genes: NP_745397.1

54. Chorismate pyruvate lyase, EC 4.1.3.40
   Chorismate => 4-Hydroxybenzoate + Pyruvate  (cytosol)
   Genes: NP_747418.1

55. Cyclic pyranopterin monophosphate synthase, EC 4.1.99.18
   GTP + H2O => Cyclic pyranopterin monophosphate + Diphosphate  (cytosol)
   Genes: NP_743452.1 and NP_744120.1

56. Molybdopterin synthase
   Cyclic pyranopterin monophosphate + Cu2+ + 2 MoaD Protein with thiocarboxylate => 5 H+ + 2 MoaD Protein with carboxylate + Molybdopterin  (cytosol)
   Genes: NP_743453.1 and NP_743454.1

57. Molybdopterin synthase sulfurylase
   ATP + H+ + MoaD Protein with carboxylate => MoaD Protein with bound AMP + Diphosphate  (cytosol)
   Genes: NP_742896.1

58. MoaD sulfuration (nadh, assumed)
   IscS with bound sulfur + MoaD Protein with bound AMP + NADH => AMP + IscS sulfur acceptor protein + MoaD Protein with thiocarboxylate + NAD+  (cytosol)
   Genes: NP_743003.1 and NP_743453.1

59. ISC Cysteine desulfuration
   L-Cysteine + IscS sulfur acceptor protein => L-Alanine + IscS with bound sulfur  (cytosol)
   Genes: NP_743003.1

60. ISC [2Fe-2S] regeneration
   [2Fe-1S] desulfurated iron-sulfur cluster + IscS with bound sulfur + IscU scaffold protein => 4 H+ + IscS sulfur acceptor protein + IscU with bound [2Fe-2S] cluster  (cytosol)
   Genes: NP_743003.1 and NP_743004.1

61. ISC [2Fe-2S] Synthesis II
   FADH2 + 2 Fe2+ + 2 IscS with bound sulfur + IscU with bound [2Fe-2S] cluster => FAD + 6 H+ + 2 IscS sulfur acceptor protein + IscU with two bound [2Fe-2S] clusters  (cytosol)
   Genes: NP_743003.1 and NP_743004.1 and NP_747326.1

62. ISC [4Fe-4S] Reduction
   FADH2 + 2 H+ + IscU with two bound [2Fe-2S] clusters => FAD + IscU with bound [4Fe-4S] cluster  (cytosol)
   Genes: NP_743004.1

63. ISC [4Fe-4S] Transfer
   4 H+ + IscU with bound [4Fe-4S] cluster => [4Fe-4S] iron-sulfur cluster + IscU scaffold protein  (cytosol)
   Genes: NP_743004.1 and NP_743005.1

64. Lipoate synthase
   [4Fe-4S] iron-sulfur cluster + 2 S-Adenosyl-L-methionine + H+ + NAD+ + Octanoate (protein bound) => [2Fe-2S] iron-sulfur cluster + 2 5'-Deoxyadenosine + 2 Fe2+ + Lipoate (protein bound) + 2 L-Methionine + NADH  (cytosol)
   Genes: NP_746905.1

65. Biotin synthase
   [2Fe-2S] iron-sulfur cluster + S-Adenosyl-L-methionine + Dethiobiotin => [2Fe-1S] desulfurated iron-sulfur cluster + Biotin + 5'-Deoxyadenosine + H+ + L-Methionine  (cytosol)
   Genes: NP_742529.1

66. Ferrochelatase, EC 4.99.1.1
   Fe2+ + Protoporphyrin => 2 H+ + Protoheme  (cytosol)
   Genes: NP_742905.1

67. Sirohydrochlorin ferrochelatase, EC 4.99.1.4
   Fe2+ + Sirohydrochlorin => 3 H+ + Siroheme  (cytosol)
   Genes: NP_746129.1

68. ISC [2Fe-2S] Transfer
   4 H+ + IscU with bound [2Fe-2S] cluster => [2Fe-2S] iron-sulfur cluster + IscU scaffold protein  (cytosol)
   Genes: NP_743004.1 and NP_743005.1

69. Molybdopterin adenylyltransferase, EC 2.7.7.75
   ATP + H+ + Molybdopterin => Adenylated molybdopterin + Diphosphate  (cytosol)
   Genes: NP_746709.1

70. Bis-molybdenum cofactor synthase
   Molybdenum cofactor + Adenylated molybdopterin => AMP + Bis-molybdenum cofactor + Cu2+  (cytosol)
   Genes: NP_744272.1

71. Bis-molybdopterin guanine dinucleotide synthase (single GDP)
   Bis-molybdenum cofactor + GTP + H+ => Bis-molybdopterin mono-guanine dinucleotide + Diphosphate  (cytosol)
   Genes: NP_745595.1

72. Bis-molybdopterin guanine dinucleotide synthase
   Bis-molybdopterin mono-guanine dinucleotide + GTP + H+ => Bis-molybdopterin guanine dinucleotide + Diphosphate  (cytosol)
   Genes: NP_745595.1

73. Molybdenum cofactor synthase
   2 H+ + Molybdate + Adenylated molybdopterin => AMP + Cu2+ + H2O + Molybdenum cofactor  (cytosol)
   Genes: NP_744272.1

74. 3,4-Dihydroxy-2-butanone-4-phosphate synthase, EC 4.1.99.12
   D-Ribulose 5-phosphate => 3,4-dihydroxy-2-butanone 4-phosphate + Formate + H+  (cytosol)
   Genes: NP_742679.3 or NP_742693.1 or NP_745943.1

75. Dihydrofolate synthase, EC 6.3.2.17
   ATP + Dihydropteroate + L-Glutamate => ADP + 7,8-Dihydrofolate + H+ + Phosphate  (cytosol)
   Genes: NP_744147.1

76. Dihydrofolate reductase, EC 1.5.1.3
   7,8-Dihydrofolate + H+ + NADPH <=> NADP+ + 5,6,7,8-Tetrahydrofolate  (cytosol)
   Genes: NP_746741.1 or NP_747233.1

77. Erythrose 4-phosphate dehydrogenase, EC 1.2.1.72
   D-Erythrose 4-phosphate + H2O + NAD+ <=> 4-Phospho-D-erythronate + 2 H+ + NADH  (cytosol)
   Genes: NP_747067.1

78. Erythronate 4-phosphate (4per) dehydrogenase, EC 1.1.1.290
   4-Phospho-D-erythronate + NAD+ <=> H+ + NADH + 2-Oxo-3-hydroxy-4-phosphobutanoate  (cytosol)
   Genes: NP_744266.1 or NP_744678.1

79. O-Phospho-4-hydroxy-L-threonine:2-oxoglutarate aminotransferase, EC 2.6.1.52
   L-Glutamate + 2-Oxo-3-hydroxy-4-phosphobutanoate <=> 2-Oxoglutarate + O-Phospho-4-hydroxy-L-threonine  (cytosol)
   Genes: NP_743924.1

80. 4-Hydroxy-L-threonine synthase, EC 4.2.3.1
   H2O + O-Phospho-4-hydroxy-L-threonine => 4-Hydroxy-L-threonine + Phosphate  (cytosol)
   Genes: NP_743629.1

81. 4-Hydroxy-L-threonine kinase, EC 2.7.1
   4-Hydroxy-L-threonine + ATP => ADP + H+ + O-Phospho-4-hydroxy-L-threonine  (cytosol)

82. FAD reductase, EC 1.5.1.45
   FAD + H+ + NADH => FADH2 + NAD+  (cytosol)
   Genes: NP_744841.2 or NP_747313.1

83. Fe(III) reduction
   FADH2 + 2 Fe3+ => FAD + 2 Fe2+ + 2 H+  (cytosol)
   Genes: NP_747313.1

84. GDP diphosphokinase, EC 2.7.6.5
   ATP + GDP => AMP + H+ + Guanosine 3',5'-bis(diphosphate)  (cytosol)
   Genes: NP_744598.1

85. Guanosine-3',5'-bis(diphosphate) 3'-diphosphatase, EC 3.1.7.2
   H2O + Guanosine 3',5'-bis(diphosphate) => GDP + Diphosphate  (cytosol)
   Genes: NP_744598.1 or NP_747403.1

86. Gamma-glutamylcysteine synthetase, EC 6.3.2.2
   ATP + L-Cysteine + L-Glutamate => ADP + Gamma-L-Glutamyl-L-cysteine + H+ + Phosphate  (cytosol)
   Genes: NP_742411.1

87. Glutathione synthetase, EC 6.3.2.3
   ATP + Gamma-L-Glutamyl-L-cysteine + Glycine => ADP + Reduced glutathione + H+ + Phosphate  (cytosol)
   Genes: NP_747095.1

88. Formaldehyde glutathione ligase (spontaneous), EC 4.4.1.22
   Formaldehyde + Reduced glutathione <=> Hydroxymethylglutathione  (cytosol)
   Genes: none (spontaneous)

89. Formaldehyde dehydrogenase, EC 1.1.1, 1.1.1.284
   Hydroxymethylglutathione + NAD+ <=> S-Formylglutathione + H+ + NADH  (cytosol)
   Genes: NP_743773.1

90. S-Formylglutathione hydralase, EC 3.1.2.12
   S-Formylglutathione + H2O => Formate + Reduced glutathione + H+  (cytosol)
   Genes: NP_743774.1

91. Glutathione oxidoreductase, EC 1.8.1.7
   Oxidized glutathione + H+ + NADPH <=> 2 Reduced glutathione + NADP+  (cytosol)
   Genes: NP_745949.1

92. Glutathione hydralase (periplasmic), EC 3.4.19, 3.4.19.13
   Reduced glutathione + H2O => Cys-Gly + L-Glutamate  (periplasm)
   Genes: NP_746768.1

93. GTP cyclohydrolase I, EC 3.5.4.16
   GTP + H2O => 2-Amino-4-hydroxy-6-(erythro-1,2,3-trihydroxypropyl)dihydropteridine triphosphate + Formate + H+  (cytosol)
   Genes: NP_743978.1 or NP_744660.1

94. Dihydroneopterin triphosphate pyrophosphatase, EC 3.6.1.67
   2-Amino-4-hydroxy-6-(erythro-1,2,3-trihydroxypropyl)dihydropteridine triphosphate + H2O => Dihydroneopterin monophosphate + H+ + Diphosphate  (cytosol)
   Genes: NP_743223.1 or NP_743507.1 or NP_746377.2 or NP_746626.1 or NP_747240.1 or NP_747247.1

95. Dihydroneopterin monophosphate dephosphorylase, EC 3.6.1.-
   Dihydroneopterin monophosphate + H2O => Dihydroneopterin + Phosphate  (cytosol)
   Genes: NP_745786.1 or NP_746377.2 or NP_746626.1 or NP_747240.1 or NP_747247.1

96. GTP diphosphokinase, EC 2.7.6.5
   ATP + GTP => AMP + Guanosine 3'-diphosphate 5'-triphosphate + H+  (cytosol)
   Genes: NP_743813.1 or NP_744598.1

97. Guanosine 3'-diphosphate 5'-triphosphate 3'-diphosphatase, EC 3.1.7.2
   Guanosine 3'-diphosphate 5'-triphosphate + H2O => GTP + Diphosphate  (cytosol)
   Genes: NP_744598.1

98. Guanosine-5'-triphosphate,3'-diphosphate diphosphatase, EC 3.6.1.40
   Guanosine 3'-diphosphate 5'-triphosphate + H2O => H+ + Phosphate + Guanosine 3',5'-bis(diphosphate)  (cytosol)
   Genes: NP_747317.1

99. Hydroxyethylthiazole kinase, EC 2.7.1.50
   4-Methyl-5-(2-hydroxyethyl)-thiazole + ATP => 4-Methyl-5-(2-phosphoethyl)-thiazole + ADP + H+  (cytosol)

100. Hydroxymethylpyrimidine kinase (ATP), EC 2.7.1.49
   4-Amino-5-hydroxymethyl-2-methylpyrimidine + ATP => 4-Amino-2-methyl-5-phosphomethylpyrimidine + ADP + H+  (cytosol)
   Genes: NP_742946.1 or NP_746887.1 or NP_746888.1

101. Isochorismate synthase, EC 5.4.4.2
   Chorismate <=> Isochorismate  (cytosol)

102. Isochorismatase, EC 3.3.2.1
   H2O + Isochorismate => 2,3-Dihydro-2,3-dihydroxybenzoate + Pyruvate  (cytosol)

103. 2,3-dihydro-2,3-dihydroxybenzoate dehydrogenase, EC 1.3.1.28
   2,3-Dihydro-2,3-dihydroxybenzoate + NAD+ <=> 2,3-Dihydroxybenzoate + H+ + NADH  (cytosol)
   Genes: NP_745133.1

104. 2,3-dihydroxybenzoate adenylate synthase, EC 2.7.7.58
   2,3-Dihydroxybenzoate + ATP + H+ => (2,3-Dihydroxybenzoyl)adenylate + Diphosphate  (cytosol)

105. Enterochelin synthase
   3 (2,3-Dihydroxybenzoyl)adenylate + 3 L-seryl-AMP => 6 AMP + Enterochelin + 6 H+  (cytosol)
   Genes: NP_743343.1

106. Lipoyl(octanoyl) transferase
   H+ + Octanoyl-ACP (n-C8:0ACP) => Acyl carrier protein + Octanoate (protein bound)  (cytosol)
   Genes: NP_746906.1

107. 3-methyl-2-oxobutanoate hydroxymethyltransferase, EC 2.1.2.11
   3-Methyl-2-oxobutanoate + H2O + 5,10-Methylenetetrahydrofolate => 2-Dehydropantoate + 5,6,7,8-Tetrahydrofolate  (cytosol)
   Genes: NP_746808.1

108. 2-dehydropantoate 2-reductase, EC 1.1.1.169
   2-Dehydropantoate + H+ + NADPH => NADP+ + (R)-Pantoate  (cytosol)
   Genes: NP_743510.1 or NP_744474.1 or NP_745142.1

109. NAD diphosphatase, EC 3.6.1.9
   H2O + NAD+ => AMP + 2 H+ + NMN  (cytosol)
   Genes: NP_746157.1 or NP_746390.1

110. NMN nucleosidase, EC 3.2.2.14
   H2O + NMN => H+ + Nicotinamide + Alpha-D-Ribose 5-phosphate  (cytosol)

111. Nicotinamidase, EC 3.5.1.19
   H2O + Nicotinamide => Nicotinate + Ammonium  (cytosol)
   Genes: NP_742872.1 or NP_744382.1 or NP_747349.1 or NP_747356.1

112. Nicotinic acid mononucleotide pyrophosphorylase, EC 6.3.4.21
   ATP + H2O + Nicotinate + 5-Phospho-alpha-D-ribose 1-diphosphate => ADP + Nicotinate D-ribonucleotide + Phosphate + Diphosphate  (cytosol)
   Genes: NP_746973.1

113. NAD kinase, EC 2.7.1.23
   ATP + NAD+ => ADP + H+ + NADP+  (cytosol)
   Genes: NP_744162.1

114. NAD synthase (nh3), EC 6.3.1.5
   ATP + Deamino-NAD+ + Ammonium => AMP + H+ + NAD+ + Diphosphate  (cytosol)
   Genes: NP_745163.1

115. Nmn hydrolysis, EC 3.1.3.5
   H2O + NMN => Phosphate + N Ribosylnicotinamide C11H15N2O5  (extracellular space)
   Genes: NP_744490.1

116. Naphthoate synthase, EC 4.1.3.36
   O-Succinylbenzoyl-CoA => CoA + 1,4-Dihydroxy-2-naphthoate  (cytosol)
   Genes: NP_743815.1

117. Phosphopantothenoylcysteine decarboxylase, EC 4.1.1.36
   N-((R)-4-Phosphopantothenoyl)-L-cysteine + H+ => CO2 + Pantetheine 4'-phosphate  (cytosol)
   Genes: NP_747386.1

118. Pantetheine-phosphate adenylyltransferase, EC 2.7.7.3
   ATP + H+ + Pantetheine 4'-phosphate => Dephospho-CoA + Diphosphate  (cytosol)
   Genes: NP_747224.1

119. Dephospho-CoA kinase, EC 2.7.1.24
   ATP + Dephospho-CoA => ADP + CoA + H+  (cytosol)
   Genes: NP_742792.1

120. Ribosylnicotinamide kinase, EC 2.7.1.22
   ATP + N Ribosylnicotinamide C11H15N2O5 => ADP + H+ + NMN  (cytosol)
   Genes: NP_746335.1

121. (L-seryl)adenylate synthase
   ATP + H+ + L-Serine <=> Diphosphate + L-seryl-AMP  (cytosol)
   Genes: NP_745918.1

122. Coproporphyrinogen oxidase (O2 required), EC 1.3.3.3
   Coproporphyrinogen III + 2 H+ + O2 => 2 CO2 + 2 H2O + Protoporphyrinogen IX  (cytosol)
   Genes: NP_742243.1

123. Protoporphyrinogen oxidase (aerobic), EC 1.3.3.4
   1.5 O2 + Protoporphyrinogen IX => 3 H2O + Protoporphyrin  (cytosol)
   Genes: NP_742597.1 or NP_742895.1

124. Oxygen Independent coproporphyrinogen-III oxidase, EC 1.3.99.22
   2 S-Adenosyl-L-methionine + Coproporphyrinogen III => 2 CO2 + 2 5'-Deoxyadenosine + 2 L-Methionine + Protoporphyrinogen IX  (cytosol)
   Genes: NP_746380.1 or NP_747202.1

125. Glutamate-1-semialdehyde aminotransferase, EC 5.4.3.8
   L-Glutamate 1-semialdehyde <=> 5-Amino-4-oxopentanoate  (cytosol)
   Genes: NP_746889.1

126. Porphobilinogen synthase, EC 4.2.1.24
   2 5-Amino-4-oxopentanoate => H+ + 2 H2O + Porphobilinogen  (cytosol)
   Genes: NP_745057.1 or NP_745465.1

127. Hydroxymethylbilane synthase, EC 4.3.1.8
   H2O + 4 Porphobilinogen => Hydroxymethylbilane + 4 Ammonium  (cytosol)
   Genes: NP_742355.1

128. Uroporphyrinogen-III synthase, EC 4.2.1.75
   Hydroxymethylbilane => H2O + Uroporphyrinogen III  (cytosol)
   Genes: NP_742356.1

129. Uroporphyrinogen methyltransferase, EC 2.1.1.107
   2 S-Adenosyl-L-methionine + Uroporphyrinogen III => 2 S-Adenosyl-L-homocysteine + Dihydrosirohydrochlorin + H+  (cytosol)
   Genes: NP_742357.1 or NP_744240.1 or NP_746129.1

130. Sirohydrochlorin dehydrogenase (NAD), EC 1.3.1.76
   Dihydrosirohydrochlorin + NAD+ => H+ + NADH + Sirohydrochlorin  (cytosol)
   Genes: NP_746129.1

131. Uroporphyrinogen decarboxylase (uroporphyrinogen III), EC 4.1.1.37
   4 H+ + Uroporphyrinogen III => 4 CO2 + Coproporphyrinogen III  (cytosol)
   Genes: NP_747175.1

132. Glutamyl-tRNA reductase, EC 1.2.1.70
   L-Glutamyl-tRNA(Glu) + H+ + NADPH => L-Glutamate 1-semialdehyde + NADP+ + TRNA (Glu)  (cytosol)
   Genes: NP_742893.1

133. Glutamyl-tRNA synthetase, EC 6.1.1.24
   ATP + L-Glutamate + TRNA (Glu) => AMP + L-Glutamyl-tRNA(Glu) + Diphosphate  (cytosol)
   Genes: NP_744128.1 or NP_746803.1